consensus_com (YunliEricHsieh/IMIC): Reactions with no subsystem (part 28 of 34)
Organism: an organism or community that the file does not name
8999 reactions and 2728 genes.

6886. MNXR151162_c1
   MNXM3 + MNXM732104 => MNXM1 + MNXM40333 + MNXM735357  (cytosol_1)
   Genes: b4084

6887. MNXR152931_c1_r
   MNXM1 + MNXM26 + MNXM319 => MNXM738068 + MNXM739517  (cytosol_1)
   Genes: b3939

6888. MNXR134353_c1
   MNXM738068 + MNXM739517 => MNXM1 + MNXM26 + MNXM729663  (cytosol_1)
   Genes: b3939

6889. MNXR150480_c1_r
   MNXM1 + MNXM4772 => H2O + MNXM731193  (cytosol_1)
   Genes: b0833 or b3525 or b1815 or b3529 or b0315 or b2395 or b1285 or b4061 or b1489

6890. MNXR150480_c1
   H2O + MNXM731193 => MNXM1 + MNXM4772  (cytosol_1)
   Genes: b0833 or b3525 or b1815 or b3529 or b0315 or b2395 or b1285 or b4061 or b1489

6891. MNXR176573_c1_r
   MNXM1 + MNXM740696 + MNXM97429 => MNXM728540 + MNXM97327  (cytosol_1)
   Genes: b0630

6892. MNXR150066_c1
   MNXM728540 + MNXM91491 => MNXM1 + MNXM740696 + MNXM4090  (cytosol_1)
   Genes: b0630

6893. MNXR135716_c1
   MNXM3 + MNXM740696 + MNXM83847 => 2 MNXM1 + MNXM11 + MNXM728294 + MNXM1469  (cytosol_1)
   Genes: b1094

6894. MNXR135779_c1_r
   MNXM8 + MNXM1469 => MNXM1 + MNXM10 + MNXM5960  (cytosol_1)
   Genes: b1288

6895. MNXR151376_c1_r
   MNXM1104283 + MNXM740696 => MNXM727276 + MNXM728548  (cytosol_1)
   Genes: b1092

6896. MNXR136152_c1
   MNXM3 + MNXM727276 + MNXM8602 => MNXM1 + MNXM11 + MNXM728294 + MNXM18744  (cytosol_1)
   Genes: b1805

6897. MNXR151466_c1
   MNXM727276 + MNXM732966 => MNXM1 + MNXM1106160 + MNXM66  (cytosol_1)
   Genes: b3059 or b4041

6898. MNXR136208_c1
   MNXM1106160 + MNXM732966 => MNXM727276 + MNXM731669  (cytosol_1)
   Genes: b3018

6899. MNXR136347_c1
   MNXM3 + MNXM727276 + MNXM3990 => MNXM11 + MNXM728294 + MNXM8749  (cytosol_1)
   Genes: b1805

6900. MNXR136348_c1
   MNXM3 + MNXM727276 + MNXM4586 => MNXM11 + MNXM728294 + MNXM8304  (cytosol_1)
   Genes: b1805

6901. MNXR136349_c1
   MNXM3 + MNXM727276 + MNXM3272 => MNXM11 + MNXM728294 + MNXM8751  (cytosol_1)
   Genes: b1805

6902. MNXR136350_c1
   MNXM3 + MNXM727276 + MNXM3273 => MNXM11 + MNXM728294 + MNXM8753  (cytosol_1)
   Genes: b1805

6903. MNXR136352_c1
   MNXM3 + MNXM727276 + MNXM734130 => MNXM11 + MNXM728294 + MNXM8755  (cytosol_1)
   Genes: b1805

6904. MNXR101667_c1
   MNXM8 + MNXM727276 + MNXM1105058 => MNXM10 + MNXM13 + MNXM1106156  (cytosol_1)
   Genes: b0312 or b1300 or b1385 or b1415 or b1444 or b2661 or b3588

6905. MNXR112714_c1
   MNXM3 + MNXM727276 + MNXM728793 => MNXM1 + MNXM11 + MNXM728294 + MNXM2334  (cytosol_1)
   Genes: b1701 or b1805

6906. MNXR189782_c1
   MNXM727276 + MNXM730605 => MNXM1104266 + MNXM1277  (cytosol_1)
   Genes: b0115

6907. MNXR106436_c1_r
   MNXM9 + MNXM1104266 + MNXM40333 => MNXM3 + MNXM727276 + MNXM26  (cytosol_1)
   Genes: b2584

6908. MNXR192046_c1_r
   MNXM26 + MNXM1107764 => H2O + MNXM1107761  (cytosol_1)
   Genes: b0096

6909. MNXR192046_c1
   H2O + MNXM1107761 => MNXM26 + MNXM1107764  (cytosol_1)
   Genes: b0096

6910. MNXR146624_c1
   MNXM1107764 + MNXM728567 => MNXM1 + MNXM722355 + MNXM740696  (cytosol_1)
   Genes: b0179

6911. MNXR145456_c1
   MNXM722355 + MNXM731934 => MNXM1102128 + MNXM727331  (cytosol_1)
   Genes: b0182

6912. MNXR152164_c1_r
   MNXM1102128 + MNXM737975 => MNXM1104702 + MNXM738100  (cytosol_1)
   Genes: b3628

6913. MNXR136303_c1_r
   24 MNXM1102128 + MNXM8989 => 24 MNXM1104529 + MNXM5882  (cytosol_1)
   Genes: b3784

6914. MNXR146661_c1
   MNXM1104529 + MNXM732171 => MNXM1102128 + MNXM728115  (cytosol_1)
   Genes: b0090

6915. MNXR152773_c1_r
   MNXM1102128 + MNXM733023 => MNXM1105744 + MNXM1101902  (cytosol_1)
   Genes: b3794

6916. MNXR152773_c1
   MNXM1105744 + MNXM1101902 => MNXM1102128 + MNXM733023  (cytosol_1)
   Genes: b3794

6917. MNXR136310_c1_r
   24 MNXM1102128 + MNXM8312 => 24 MNXM1104529 + MNXM5623  (cytosol_1)
   Genes: b3784

6918. MNXR146649_c1
   MNXM1104529 + MNXM728567 => MNXM1107761 + MNXM740696  (cytosol_1)
   Genes: b0181

6919. MNXR134954_c1_r
   MNXM1104352 + MNXM740696 => MNXM1 + MNXM727276 + MNXM7607  (cytosol_1)
   Genes: b1092

6920. MNXR151376_c1
   MNXM727276 + MNXM728548 => MNXM1104283 + MNXM740696  (cytosol_1)
   Genes: b1092

6921. MNXR150904_c1_r
   MNXM1106160 + MNXM740696 => MNXM1 + MNXM727276 + MNXM728536  (cytosol_1)
   Genes: b1092

6922. MNXR136034_c1
   MNXM3 + MNXM727276 + MNXM900 => MNXM11 + MNXM728294 + MNXM56353  (cytosol_1)
   Genes: b1805

6923. MNXR135836_c1
   MNXM56353 => MNXM1 + MNXM1104633  (cytosol_1)
   Genes: b2341 or b3846

6924. MNXR190484_c1
   MNXM3 + MNXM727276 + MNXM729595 => MNXM1 + MNXM11 + MNXM728294 + MNXM1103802  (cytosol_1)
   Genes: b1805

6925. MNXR106949_c1
   H2O + MNXM1103802 => MNXM1 + MNXM727276 + MNXM729595  (cytosol_1)
   Genes: b2221 and b2222

6926. MNXR135757_c1
   MNXM3 + MNXM727276 + MNXM1105737 => MNXM9 + MNXM40333 + MNXM728470  (cytosol_1)
   Genes: b0037 or b0037

6927. MNXR188501_c1_r
   MNXM40333 + MNXM1101474 => MNXM3 + MNXM1102128  (cytosol_1)
   Genes: b0474 or b2518

6928. MNXR136309_c1_r
   24 MNXM1102128 + MNXM8772 => 24 MNXM1104529 + MNXM5794  (cytosol_1)
   Genes: b3784

6929. MNXR152763_c1
   MNXM1104529 + MNXM733032 => MNXM1104823 + MNXM1101902  (cytosol_1)
   Genes: b3784

6930. MNXR136303_c1
   24 MNXM1104529 + MNXM5882 => 24 MNXM1102128 + MNXM8989  (cytosol_1)
   Genes: b3784

6931. MNXR136305_c1_r
   24 MNXM1102128 + MNXM9122 => 24 MNXM1104529 + MNXM5933  (cytosol_1)
   Genes: b3784

6932. MNXR136310_c1
   24 MNXM1104529 + MNXM5623 => 24 MNXM1102128 + MNXM8312  (cytosol_1)
   Genes: b3784

6933. MNXR136311_c1_r
   24 MNXM1102128 + MNXM8765 => 24 MNXM1104529 + MNXM5793  (cytosol_1)
   Genes: b3784

6934. MNXR136309_c1
   24 MNXM1104529 + MNXM5794 => 24 MNXM1102128 + MNXM8772  (cytosol_1)
   Genes: b3784

6935. MNXR152177_c1_r
   MNXM1102128 + MNXM738097 => MNXM1104702 + MNXM738094  (cytosol_1)
   Genes: b3626

6936. MNXR152175_c1_r
   MNXM1102128 + MNXM738094 => MNXM1104702 + MNXM737975  (cytosol_1)
   Genes: b3627

6937. MNXR136304_c1_r
   24 MNXM1102128 + MNXM8894 => 24 MNXM1104529 + MNXM5827  (cytosol_1)
   Genes: b3784

6938. MNXR136305_c1
   24 MNXM1104529 + MNXM5933 => 24 MNXM1102128 + MNXM9122  (cytosol_1)
   Genes: b3784

6939. MNXR136308_c1_r
   24 MNXM1102128 + MNXM8777 => 24 MNXM1104529 + MNXM5797  (cytosol_1)
   Genes: b3784

6940. MNXR136311_c1
   24 MNXM1104529 + MNXM5793 => 24 MNXM1102128 + MNXM8765  (cytosol_1)
   Genes: b3784

6941. MNXR136304_c1
   24 MNXM1104529 + MNXM5827 => 24 MNXM1102128 + MNXM8894  (cytosol_1)
   Genes: b3784

6942. MNXR136308_c1
   24 MNXM1104529 + MNXM5797 => 24 MNXM1102128 + MNXM8777  (cytosol_1)
   Genes: b3784

6943. MNXR152984_c1
   H2O + MNXM3 + MNXM90585 => MNXM1 + MNXM40333 + MNXM729216  (cytosol_1)
   Genes: b1640

6944. MNXR188503_c1_r
   MNXM40333 + MNXM1103718 => MNXM3 + MNXM1102191  (cytosol_1)
   Genes: b0474 or b2518

6945. MNXR146330_c1
   MNXM1102191 + MNXM741333 => H2O + MNXM411 + MNXM729075  (cytosol_1)
   Genes: b1654 or b2675 or (b0849 and b2676) or (b1064 and b2676) or (b1654 and b2675) or (b1654 and b2676) or (b2675 and b3610) or (b2676 and b3610) or (b0849 and b2675 and b2676) or (b1064 and b2675 and b2676) or (b1654 and b2675 and b2676) or (b2675 and b2676 and b3610)

6946. MNXR146331_c1_r
   H2O + MNXM411 + MNXM729081 => MNXM1102191 + MNXM741339  (cytosol_1)
   Genes: b0849 or b1064

6947. MNXR146329_c1
   MNXM741334 + MNXM1102191 => H2O + MNXM411 + MNXM729079  (cytosol_1)
   Genes: b2234 or b2675 and b2235 or b2676

6948. MNXR151718_c1
   H2O + MNXM738804 + MNXM729079 => MNXM741334 + MNXM2245  (cytosol_1)
   Genes: b1832

6949. MNXR151718_c1_r
   MNXM741334 + MNXM2245 => H2O + MNXM738804 + MNXM729079  (cytosol_1)
   Genes: b1832

6950. MNXR150010_c1
   H2O + MNXM729079 + MNXM163551 => MNXM741334 + MNXM731288  (cytosol_1)
   Genes: b1778

6951. MNXR150010_c1_r
   MNXM741334 + MNXM731288 => H2O + MNXM729079 + MNXM163551  (cytosol_1)
   Genes: b1778

6952. MNXR152999_c1
   MNXM741334 + MNXM1103086 => 2 MNXM1 + MNXM728294 + MNXM729076 + MNXM726339  (cytosol_1)
   Genes: b0492

6953. MNXR145595_c1
   MNXM741334 + MNXM8825 => H2O + MNXM729076 + MNXM738804  (cytosol_1)

6954. MNXR112155_c1
   MNXM738804 => MNXM652 + MNXM1454  (cytosol_1)
   Genes: b3939

6955. MNXR112157_c1
   H2O + MNXM1454 => MNXM729302 + MNXM159  (cytosol_1)
   Genes: b3939

6956. MNXR112155_c1_r
   MNXM652 + MNXM1454 => MNXM738804  (cytosol_1)
   Genes: b3939

6957. MNXR137141_c1_r
   MNXM1105732 + MNXM738804 => H2O + MNXM1 + MNXM8868  (cytosol_1)
   Genes: b0168 or b4328 and b0828 or b2385 or b0932 or b4260 or b4328 and b0828 or b2523

6958. MNXR104383_c1
   MNXM820 + MNXM652 => MNXM1 + MNXM25 + MNXM738804  (cytosol_1)
   Genes: b3939

6959. MNXR145906_c1
   MNXM741334 + MNXM1104555 => MNXM1 + MNXM1103458 + MNXM726339 + MNXM729079  (cytosol_1)
   Genes: b2762

6960. MNXR152929_c1
   MNXM741334 + MNXM1094289 + MNXM418 => MNXM1 + MNXM26 + MNXM738068 + MNXM726339 + MNXM729079  (cytosol_1)
   Genes: b2414 or b2421

6961. MNXR109369_c1_r
   MNXM26 + MNXM5116 => H2O + MNXM1107574  (cytosol_1)
   Genes: b0677

6962. MNXR109369_c1
   H2O + MNXM1107574 => MNXM26 + MNXM5116  (cytosol_1)
   Genes: b0677

6963. MNXR111417_c1_r
   MNXM26 + MNXM738113 => MNXM1 + MNXM1104266 + MNXM5523  (cytosol_1)
   Genes: b1694 or b2221 and b2222

6964. MNXR111670_c1_r
   MNXM1104266 + MNXM738155 => MNXM727276 + MNXM733979  (cytosol_1)
   Genes: b1397 and b2224 or b2342 or b2844 or b3845

6965. MNXR136033_c1
   MNXM3 + MNXM727276 + MNXM65309 => MNXM11 + MNXM728294 + MNXM1105956  (cytosol_1)
   Genes: b1805

6966. MNXR192512_c1
   MNXM727276 + MNXM735195 => MNXM1104266 + MNXM1108440  (cytosol_1)
   Genes: b1397 or b1394

6967. MNXR192512_c1_r
   MNXM1104266 + MNXM1108440 => MNXM727276 + MNXM735195  (cytosol_1)
   Genes: b1397 or b1394

6968. MNXR145554_c1_r
   MNXM727276 + MNXM731937 => MNXM740692 + MNXM1106093  (cytosol_1)
   Genes: b1092 and b1094

6969. MNXR153363_c1_r
   MNXM727276 + MNXM740145 => MNXM1277 + MNXM1104531  (cytosol_1)
   Genes: b0727

6970. MNXR190547_c1
   MNXM735438 + 2 MNXM1104531 => 2 H2O + 2 MNXM1104781  (cytosol_1)

6971. MNXR151688_c1
   H2O + MNXM1104781 => MNXM726149  (cytosol_1)
   Genes: b1393 or b1394 and b2341 or b3846

6972. MNXR151623_c1
   H2O + MNXM726149 => MNXM1 + MNXM727276 + MNXM1105919  (cytosol_1)
   Genes: b1393

6973. MNXR190920_c1_r
   MNXM727276 + MNXM9096 => MNXM1277 + MNXM1105985  (cytosol_1)
   Genes: b0727

6974. MNXR190541_c1
   MNXM735438 + 2 MNXM1105985 => 2 H2O + 2 MNXM1104649  (cytosol_1)

6975. MNXR190920_c1
   MNXM1277 + MNXM1105985 => MNXM727276 + MNXM9096  (cytosol_1)
   Genes: b0727

6976. MNXR190204_c1_r
   MNXM727276 + MNXM730792 => MNXM1277 + MNXM1104535  (cytosol_1)
   Genes: b0727

6977. MNXR190204_c1
   MNXM1277 + MNXM1104535 => MNXM727276 + MNXM730792  (cytosol_1)
   Genes: b0727

6978. MNXR135216_c1_r
   MNXM727276 + MNXM738205 => MNXM1277 + MNXM1105985  (cytosol_1)
   Genes: b0727

6979. MNXR135216_c1
   MNXM1277 + MNXM1105985 => MNXM727276 + MNXM738205  (cytosol_1)
   Genes: b0727

6980. MNXR153366_c1_r
   MNXM727276 + MNXM730790 => MNXM1277 + MNXM1104535  (cytosol_1)
   Genes: b0727

6981. MNXR153366_c1
   MNXM1277 + MNXM1104535 => MNXM727276 + MNXM730790  (cytosol_1)
   Genes: b0727

6982. MNXR111474_c1_r
   MNXM727276 + MNXM731117 => MNXM1104266 + MNXM738499  (cytosol_1)
   Genes: b1397 and b2224 or b2342 or b2844 or b3845

6983. MNXR111478_c1_r
   MNXM727276 + MNXM731112 => MNXM1104266 + MNXM738494  (cytosol_1)
   Genes: b1397 and b2224 or b2342 or b2844 or b3845

6984. MNXR111482_c1_r
   MNXM727276 + MNXM731107 => MNXM1104266 + MNXM731086  (cytosol_1)
   Genes: b1397 and b2224 or b2342 or b2844 or b3845

6985. MNXR111520_c1_r
   MNXM727276 + MNXM91783 => MNXM1104266 + MNXM1104405  (cytosol_1)
   Genes: b1397 and b2224 or b2342 or b2844 or b3845

6986. MNXR111752_c1
   H2O + MNXM1104405 => 2 MNXM1 + MNXM727276 + MNXM7161  (cytosol_1)
   Genes: b0494

6987. MNXR111536_c1_r
   MNXM727276 + MNXM739237 => MNXM1104266 + MNXM1106061  (cytosol_1)
   Genes: b1397 and b2224 or b2342 or b2844 or b3845

6988. MNXR188833_c1_r
   MNXM727276 + MNXM1104147 => MNXM1106156 + MNXM1103837  (cytosol_1)
   Genes: b1397 or b2224 or b3845

6989. MNXR153363_c1
   MNXM1277 + MNXM1104531 => MNXM727276 + MNXM740145  (cytosol_1)
   Genes: b0727

6990. MNXR151688_c1_r
   MNXM726149 => H2O + MNXM1104781  (cytosol_1)
   Genes: b1393 or b1394 and b2341 or b3846

6991. MNXR111669_c1_r
   MNXM26 + MNXM733979 => MNXM2078  (cytosol_1)

6992. MNXR111669_c1
   MNXM2078 => MNXM26 + MNXM733979  (cytosol_1)

6993. MNXR112547_c1_r
   MNXM26 + MNXM732471 => H2O + MNXM3314  (cytosol_1)
   Genes: b3957

6994. MNXR112547_c1
   H2O + MNXM3314 => MNXM26 + MNXM732471  (cytosol_1)
   Genes: b3957

6995. MNXR153723_c1
   H2O + MNXM5116 => MNXM729302 + MNXM731056  (cytosol_1)
   Genes: b3141

6996. MNXR145947_c1
   MNXM3 + MNXM731056 => MNXM1 + MNXM40333 + MNXM1103932  (cytosol_1)
   Genes: b1723 or b3916

6997. MNXR146531_c1
   MNXM1103932 => MNXM77 + MNXM739945  (cytosol_1)
   Genes: (b2095 and b2096) or (b3132 and b3137)

6998. MNXR146531_c1_r
   MNXM77 + MNXM739945 => MNXM1103932  (cytosol_1)
   Genes: (b2095 and b2096) or (b3132 and b3137)

6999. MNXR146532_c1
   MNXM1103932 => MNXM77 + MNXM739946  (cytosol_1)
   Genes: b2095 or b3132 and b2096 or b3137

7000. MNXR153401_c1_r
   MNXM75 + MNXM739946 => MNXM732594  (cytosol_1)
   Genes: b4381

7001. MNXR153401_c1
   MNXM732594 => MNXM75 + MNXM739946  (cytosol_1)
   Genes: b4381

7002. MNXR153519_c1_r
   MNXM77 + MNXM739946 => MNXM1106095  (cytosol_1)
   Genes: b2097

7003. MNXR134301_c1
   H2O + MNXM1106095 => MNXM9 + MNXM1104787  (cytosol_1)
   Genes: b1727

7004. MNXR147510_c1
   MNXM3 + MNXM1104787 => MNXM1 + MNXM40333 + MNXM1106095  (cytosol_1)
   Genes: b2168

7005. MNXR101937_c1_r
   MNXM40333 + MNXM394 => MNXM3 + MNXM152  (cytosol_1)
   Genes: b0474 or b2518

7006. MNXR135993_c1_r
   MNXM152 + MNXM92389 => 4 MNXM1 + MNXM1106112 + MNXM1103668  (cytosol_1)
   Genes: b3629

7007. MNXR152717_c1_r
   MNXM152 + MNXM730555 => MNXM733023 + MNXM733666  (cytosol_1)
   Genes: b4481

7008. MNXR152717_c1
   MNXM733023 + MNXM733666 => MNXM152 + MNXM730555  (cytosol_1)
   Genes: b4481

7009. MNXR96485_c1
   H2O + 2 MNXM3 + MNXM60 + MNXM37 => 2 MNXM1 + MNXM9 + MNXM741173 + 2 MNXM40333 + MNXM138  (cytosol_1)
   Genes: b0032 or b0033 or (b0032 and b0033)

7010. MNXR96118_c1_r
   MNXM40333 + MNXM344 => MNXM3 + MNXM436  (cytosol_1)
   Genes: b0474 or b2518

7011. MNXR153163_c1
   MNXM3 + MNXM730948 => MNXM1 + MNXM40333 + MNXM1641  (cytosol_1)
   Genes: b1208

7012. MNXR188381_c1
   MNXM1641 => MNXM1103302 + MNXM1168  (cytosol_1)
   Genes: b2746

7013. MNXR101938_c1_r
   MNXM40333 + MNXM452 => MNXM3 + MNXM572  (cytosol_1)
   Genes: b0474 or b2518

7014. MNXR96691_c1
   H2O + MNXM3 => MNXM1 + MNXM9 + MNXM40333 + MNXM90  (cytosol_1)
   Genes: b0490 or b3486 or (b0490 and b3486)

7015. MNXR101939_c1_r
   MNXM40333 + MNXM360 => MNXM3 + MNXM411  (cytosol_1)
   Genes: b0474 or b2518

7016. MNXR96706_c1
   H2O + MNXM3 => MNXM1 + MNXM9 + MNXM40333 + MNXM1547  (cytosol_1)
   Genes: b3486

7017. MNXR96704_c1
   H2O + MNXM1547 => MNXM1 + MNXM90 + MNXM58  (cytosol_1)
   Genes: b3678

7018. MNXR189852_c1
   H2O + MNXM3 + MNXM1103553 + MNXM58 => MNXM11 + MNXM9 + MNXM1103285 + MNXM1103086  (cytosol_1)
   Genes: b2752 or (b2751 and b2752)

7019. MNXR153002_c1
   MNXM741334 + MNXM1103086 => MNXM1 + MNXM728294 + MNXM726339 + MNXM729079  (cytosol_1)
   Genes: b2762

7020. MNXR192190_c1
   MNXM9 + MNXM448 => MNXM1105858 + MNXM1106066  (cytosol_1)
   Genes: b1316

7021. MNXR145962_c1
   MNXM1105858 => MNXM1106068  (cytosol_1)
   Genes: b0688

7022. MNXR175474_c1
   H2O + MNXM1106068 => MNXM9 + MNXM1137671  (cytosol_1)
   Genes: b0980 or b1002

7023. MNXR110947_c1
   MNXM9 + MNXM736546 => MNXM1137670 + MNXM1106066  (cytosol_1)
   Genes: b1316

7024. MNXR134791_c1
   MNXM9 + MNXM1106022 => MNXM1137670 + MNXM1106068  (cytosol_1)
   Genes: b1316

7025. rxn90051_c1
   H2O + 4 MNXM3 + 4 MNXM1106068 => 4 MNXM11 + 4 MNXM40333 + MNXM6281  (cytosol_1)
   Genes: b3429

7026. MNXR101940_c1_r
   MNXM40333 + MNXM286 => MNXM3 + MNXM735047  (cytosol_1)
   Genes: b0474 or b2518

7027. MNXR96862_c1
   H2O + MNXM3 => MNXM1 + MNXM9 + MNXM40333 + MNXM90960  (cytosol_1)
   Genes: b4391

7028. MNXR191159_c1_r
   MNXM40333 + MNXM1108073 => MNXM3 + MNXM727604  (cytosol_1)
   Genes: b2926

7029. MNXR96938_c1
   H2O + MNXM3 => MNXM1 + MNXM9 + MNXM40333 + MNXM730037  (cytosol_1)
   Genes: b3486

7030. MNXR146894_c1_r
   MNXM40333 + MNXM729018 => MNXM3 + MNXM735704  (cytosol_1)
   Genes: b2518

7031. MNXR96117_c1
   MNXM3 + MNXM432 => MNXM40333 + MNXM735047  (cytosol_1)
   Genes: b0474

7032. MNXR189751_c1_r
   MNXM40333 + MNXM1103428 => MNXM3 + MNXM1104559  (cytosol_1)
   Genes: b2518

7033. MNXR97092_c1
   MNXM2902 + MNXM3 => MNXM1 + MNXM40333 + MNXM737414  (cytosol_1)
   Genes: b4042

7034. MNXR145773_c1_r
   MNXM40333 + MNXM728062 => MNXM3 + MNXM2174  (cytosol_1)
   Genes: b2518

7035. MNXR145773_c1
   MNXM3 + MNXM2174 => MNXM40333 + MNXM728062  (cytosol_1)
   Genes: b2518

7036. MNXR108581_c1_r
   MNXM40333 + MNXM4296 => MNXM1 + MNXM3 + MNXM1137660  (cytosol_1)
   Genes: b2296 or b3115

7037. MNXR97094_c1
   MNXM3 + MNXM3132 => MNXM1 + MNXM40333 + MNXM731668  (cytosol_1)
   Genes: b2086 or b4042

7038. MNXR188115_c1_r
   MNXM40333 + MNXM163152 => MNXM1 + MNXM1105977 + MNXM66  (cytosol_1)
   Genes: b1896

7039. MNXR135832_c1
   MNXM1105977 + MNXM6281 => MNXM40333 + MNXM738131  (cytosol_1)
   Genes: b3429

7040. MNXR147576_c1_r
   MNXM40333 + MNXM1107828 => MNXM3 + MNXM738571  (cytosol_1)
   Genes: b4042

7041. MNXR97098_c1
   MNXM3 + MNXM4217 => MNXM1 + MNXM40333 + MNXM737489  (cytosol_1)
   Genes: b4042

7042. MNXR147735_c1_r
   MNXM40333 + MNXM733791 => MNXM3 + MNXM731943  (cytosol_1)
   Genes: b3222

7043. MNXR97213_c1
   MNXM3 + MNXM1627 => MNXM1 + MNXM40333 + MNXM90136  (cytosol_1)
   Genes: b3693

7044. MNXR135312_c1_r
   MNXM40333 + MNXM93334 => MNXM3 + MNXM93335  (cytosol_1)
   Genes: b0910

7045. MNXR153326_c1
   MNXM3 + MNXM736654 => MNXM40333 + MNXM436  (cytosol_1)
   Genes: b3648

7046. MNXR95859_c1_r
   MNXM3 + MNXM40333 => H2O + MNXM2412  (cytosol_1)
   Genes: b0049

7047. MNXR95859_c1
   H2O + MNXM2412 => MNXM3 + MNXM40333  (cytosol_1)
   Genes: b0049

7048. MNXR151238_c1
   MNXM3 + MNXM731178 => MNXM1 + MNXM40333 + MNXM732594  (cytosol_1)

7049. MNXR100602_c1_r
   MNXM40333 + MNXM2680 => 3 MNXM1 + MNXM1108522 + MNXM730505  (cytosol_1)
   Genes: b3621

7050. MNXR145191_c1
   MNXM1108522 + MNXM738097 => MNXM40333 + MNXM47647  (cytosol_1)
   Genes: b3623

7051. MNXR100606_c1_r
   MNXM40333 + MNXM56168 => MNXM1108522 + MNXM75132  (cytosol_1)
   Genes: b3632

7052. MNXR192676_c1_r
   MNXM1108522 => MNXM1107947  (cytosol_1)
   Genes: b3619

7053. MNXR192676_c1
   MNXM1107947 => MNXM1108522  (cytosol_1)
   Genes: b3619

7054. MNXR145191_c1_r
   MNXM40333 + MNXM47647 => MNXM1108522 + MNXM738097  (cytosol_1)
   Genes: b3623

7055. MNXR146101_c1_r
   MNXM732594 => MNXM1108138  (cytosol_1)
   Genes: b4383

7056. MNXR153396_c1
   H2O + MNXM3 => MNXM1 + MNXM9 + MNXM40333 + MNXM731178  (cytosol_1)
   Genes: b2546

7057. MNXR151509_c1
   MNXM9 + MNXM725905 => MNXM1106068 + MNXM727744  (cytosol_1)
   Genes: b3428 or b3417

7058. MNXR145051_c1
   MNXM3 + MNXM1106068 => MNXM11 + MNXM1105977  (cytosol_1)
   Genes: b3430

7059. MNXR133779_c1
   MNXM394 + MNXM1106068 => MNXM11 + MNXM1105949  (cytosol_1)
   Genes: b3789 and b2039

7060. MNXR133780_c1
   MNXM1105949 => H2O + MNXM1104509  (cytosol_1)
   Genes: b2041 or b3788

7061. MNXR147943_c1
   MNXM1105949 => MNXM1105950  (cytosol_1)
   Genes: b0759

7062. MNXR147943_c1_r
   MNXM1105950 => MNXM1105949  (cytosol_1)
   Genes: b0759

7063. MNXR152166_c1
   MNXM1101474 + MNXM1106068 => MNXM11 + MNXM1104702  (cytosol_1)
   Genes: b2042 and b1236

7064. MNXR136341_c1_r
   MNXM1106068 + MNXM18182 => MNXM9 + MNXM8348  (cytosol_1)
   Genes: b3428 or b3417

7065. MNXR145022_c1
   MNXM8348 => MNXM738131  (cytosol_1)
   Genes: b3432

7066. MNXR136010_c1_r
   MNXM738131 => MNXM727744  (cytosol_1)
   Genes: b3432

7067. MNXR136010_c1
   MNXM727744 => MNXM738131  (cytosol_1)
   Genes: b3432

7068. MNXR136341_c1
   MNXM9 + MNXM8348 => MNXM1106068 + MNXM18182  (cytosol_1)
   Genes: b3428 or b3417

7069. MNXR145633_c1_r
   MNXM1104617 + MNXM1106068 => MNXM9 + MNXM1104039  (cytosol_1)
   Genes: b3428 or b3417

7070. MNXR173221_c1
   MNXM9 + MNXM1106000 => MNXM1106066 + MNXM1105027  (cytosol_1)
   Genes: b1316

7071. MNXR173503_c1
   MNXM723089 + MNXM1105027 => MNXM728418 + MNXM13204  (cytosol_1)
   Genes: b0124

7072. MNXR173073_c1_r
   MNXM6568 + MNXM1105027 => 2 MNXM1104180  (cytosol_1)
   Genes: b0118

7073. MNXR173072_c1
   2 MNXM1104180 => MNXM6568 + MNXM1105026  (cytosol_1)
   Genes: b0118

7074. MNXR173073_c1
   2 MNXM1104180 => MNXM6568 + MNXM1105027  (cytosol_1)
   Genes: b0118

7075. MNXR173331_c1_r
   MNXM736965 + MNXM1105027 => MNXM1107192 + MNXM1106720  (cytosol_1)
   Genes: b1397 or b2224 or b2844 or b3845

7076. MNXR173331_c1
   MNXM1107192 + MNXM1106720 => MNXM736965 + MNXM1105027  (cytosol_1)
   Genes: b1397 or b2224 or b2844 or b3845

7077. MNXR101441_c1
   MNXM509 + MNXM1107192 => MNXM223 + MNXM46  (cytosol_1)
   Genes: b2210

7078. MNXR192556_c1_r
   MNXM741173 + MNXM46 => MNXM20 + MNXM1108206  (cytosol_1)
   Genes: b0600 or b0928 or b4054

7079. MNXR96091_c1
   MNXM1108206 + MNXM232 => MNXM1 + MNXM191 + MNXM599  (cytosol_1)
   Genes: b2574

7080. MNXR103400_c1
   MNXM77 + MNXM599 => 2 H2O + MNXM9 + MNXM555  (cytosol_1)
   Genes: b0750

7081. MNXR173309_c1
   MNXM9 + MNXM1106022 => MNXM1106066 + MNXM1105026  (cytosol_1)
   Genes: b1316

7082. MNXR173310_c1
   MNXM9 + MNXM1106022 => MNXM1106066 + MNXM1105027  (cytosol_1)
   Genes: b1316

7083. MNXR192191_c1
   MNXM9 + MNXM448 => MNXM1106066 + MNXM1105855  (cytosol_1)
   Genes: b1316

7084. MNXR115126_c1
   MNXM9 + MNXM448 => MNXM1106066 + MNXM1105856  (cytosol_1)
   Genes: b1316

7085. MNXR173477_c1
   MNXM9 + MNXM737240 => MNXM1106068 + MNXM727744  (cytosol_1)
   Genes: b3428 or b3417

7086. MNXR173515_c1
   MNXM9 + MNXM736546 => MNXM1106066 + MNXM1105026  (cytosol_1)
   Genes: b1316

7087. MNXR173516_c1
   MNXM9 + MNXM736546 => MNXM1106066 + MNXM1105027  (cytosol_1)
   Genes: b1316

7088. MNXR103226_c1_r
   MNXM9 + MNXM1365 => MNXM73 + MNXM1265  (cytosol_1)
   Genes: b0908

7089. MNXR190535_c1
   MNXM73 => MNXM23 + MNXM1105998  (cytosol_1)
   Genes: b2383

7090. MNXR153015_c1
   MNXM73 => MNXM23 + MNXM2806  (cytosol_1)
   Genes: b2383 or b3947

7091. MNXR190490_c1
   H2O + MNXM2806 => MNXM1105858 + MNXM376  (cytosol_1)
   Genes: b2716 or b2901 or b3721

7092. MNXR192018_c1_r
   MNXM1105858 => MNXM1106065  (cytosol_1)
   Genes: b0688 or b1317 or b2690

7093. MNXR192018_c1
   MNXM1106065 => MNXM1105858  (cytosol_1)
   Genes: b0688 or b1317 or b2690

7094. MNXR109344_c1
   H2O + MNXM2806 => MNXM376 + MNXM1105856  (cytosol_1)
   Genes: b2716 and b3721 and b2901

7095. MNXR151648_c1
   MNXM73 => MNXM23 + MNXM733261  (cytosol_1)
   Genes: b2383

7096. MNXR151645_c1
   H2O + MNXM733261 => MNXM1 + MNXM1170  (cytosol_1)
   Genes: b4192

7097. MNXR96586_c1
   MNXM73 => MNXM23 + MNXM1107797  (cytosol_1)
   Genes: b2383 or b3947 or (b2415 and b2416 and b2715) or (b1736 and b1737 and b1738 and b2415 and b2416)

7098. MNXR151156_c1
   H2O + MNXM1107797 => MNXM1105858 + MNXM1137670  (cytosol_1)
   Genes: b1734 or b2716 or b3721

7099. MNXR97218_c1
   H2O + MNXM73 + MNXM258 => MNXM9 + MNXM1219  (cytosol_1)
   Genes: b0754 or b1704 or b2601

7100. MNXR153354_c1
   MNXM1219 => MNXM9 + MNXM736874  (cytosol_1)
   Genes: b3389

7101. MNXR153359_c1
   MNXM736874 => H2O + MNXM611  (cytosol_1)
   Genes: b1693 or b2592

7102. MNXR103332_c1_r
   MNXM9 + MNXM142 => H2O + MNXM1492  (cytosol_1)

7103. MNXR103332_c1
   H2O + MNXM1492 => MNXM9 + MNXM142  (cytosol_1)

7104. MNXR104714_c1
   MNXM142 => MNXM729302 + MNXM159  (cytosol_1)
   Genes: b1814 or b2797 or b3117 or b3772

7105. MNXR146548_c1
   MNXM3 + MNXM142 + MNXM90883 => 2 MNXM1 + MNXM11 + MNXM728294 + MNXM741236  (cytosol_1)
   Genes: b1719

7106. MNXR137144_c1_r
   MNXM1105732 + MNXM142 => H2O + MNXM8264  (cytosol_1)
   Genes: b0168 or b4328 and b0828 or b2385 or b0932 or b4260 or b4328 and b0828 or b2523

7107. MNXR137144_c1
   H2O + MNXM8264 => MNXM1105732 + MNXM142  (cytosol_1)
   Genes: b0168 or b4328 and b0828 or b2385 or b0932 or b4260 or b4328 and b0828 or b2523

7108. MNXR134413_c1_r
   MNXM1105732 + MNXM12354 => H2O + MNXM163857  (cytosol_1)
   Genes: b0110

7109. MNXR134413_c1
   H2O + MNXM163857 => MNXM1105732 + MNXM12354  (cytosol_1)
   Genes: b0110

7110. MNXR137143_c1_r
   MNXM741173 + MNXM1105732 => H2O + MNXM8263  (cytosol_1)
   Genes: b0168 or b4328 and b0828 or b2385 or b0932 or b4260 or b4328 and b0828 or b2523

7111. MNXR137143_c1
   H2O + MNXM8263 => MNXM741173 + MNXM1105732  (cytosol_1)
   Genes: b0168 or b4328 and b0828 or b2385 or b0932 or b4260 or b4328 and b0828 or b2523

7112. MNXR135408_c1
   MNXM3 + MNXM741173 + MNXM33047 => MNXM1 + MNXM9 + MNXM40333 + MNXM723237  (cytosol_1)
   Genes: b2315

7113. MNXR111790_c1_r
   MNXM9 + MNXM6921 => MNXM1103205 + MNXM1993  (cytosol_1)
   Genes: b4382

7114. MNXR150189_c1_r
   MNXM9 + MNXM6122 => MNXM1108138 + MNXM1993  (cytosol_1)
   Genes: b4382

7115. MNXR114523_c1_r
   MNXM9 + MNXM1100510 => MNXM1107623 + MNXM101100  (cytosol_1)
   Genes: b2311

7116. MNXR114523_c1
   MNXM1107623 + MNXM101100 => MNXM9 + MNXM1100510  (cytosol_1)
   Genes: b2311

7117. MNXR137709_c1_r
   MNXM101100 => MNXM11919  (cytosol_1)
   Genes: b2889

7118. MNXR137709_c1
   MNXM11919 => MNXM101100  (cytosol_1)
   Genes: b2889

7119. MNXR152155_c1
   MNXM1107623 + 2 MNXM730514 => 2 MNXM1 + MNXM1105927 + 2 MNXM726711 + 2 MNXM90827  (cytosol_1)
   Genes: b3844 or b4367

7120. MNXR114626_c1
   MNXM726711 + MNXM164684 => 2 MNXM1 + MNXM53152  (cytosol_1)
   Genes: b0475

7121. MNXR192429_c1
   MNXM735438 + MNXM1107623 + MNXM282 => H2O + MNXM1 + MNXM2212 + MNXM726339 + MNXM1105928  (cytosol_1)
   Genes: b0935

7122. MNXR192421_c1
   MNXM735438 + MNXM1107623 + MNXM1630 => H2O + MNXM1 + MNXM734590 + MNXM726339 + MNXM1105928  (cytosol_1)
   Genes: b0935

7123. MNXR151400_c1_r
   MNXM734590 + MNXM728662 => MNXM730300  (cytosol_1)
   Genes: b3058

7124. MNXR153524_c1_r
   MNXM734590 + MNXM77 => MNXM738644  (cytosol_1)
   Genes: b3902

7125. MNXR153524_c1
   MNXM738644 => MNXM734590 + MNXM77  (cytosol_1)
   Genes: b3902

7126. MNXR146573_c1
   MNXM77 => MNXM739945  (cytosol_1)
   Genes: b3919

7127. MNXR104868_c1_r
   MNXM739945 + MNXM733314 => MNXM1104056 + MNXM186  (cytosol_1)
   Genes: b2465 or b2935

7128. MNXR106812_c1_r
   MNXM258 + MNXM186 => MNXM1107898 + MNXM739946  (cytosol_1)
   Genes: b2465 or b2935

7129. MNXR112107_c1_r
   MNXM1107898 + MNXM258 => MNXM733314 + MNXM739946  (cytosol_1)
   Genes: b0008 or b2464

7130. MNXR189046_c1
   MNXM1101474 + MNXM733314 => MNXM1 + MNXM507505 + MNXM1102128  (cytosol_1)
   Genes: b3916

7131. MNXR146784_c1
   MNXM507505 => MNXM77 + MNXM258  (cytosol_1)
   Genes: b2925

7132. MNXR97842_c1
   H2O + MNXM8 + MNXM258 => 2 MNXM1 + MNXM10 + MNXM1407  (cytosol_1)
   Genes: b2927

7133. MNXR146784_c1_r
   MNXM77 + MNXM258 => MNXM507505  (cytosol_1)
   Genes: b2925

7134. MNXR146377_c1
   H2O + MNXM507505 => MNXM9 + MNXM733314  (cytosol_1)
   Genes: b2930 or b3925

7135. MNXR134292_c1
   MNXM1103428 + MNXM733314 => MNXM1 + MNXM1104559 + MNXM507505  (cytosol_1)
   Genes: b3916

7136. MNXR151867_c1
   MNXM733314 => MNXM739659  (cytosol_1)
   Genes: b0222 or b3149

7137. MNXR151869_c1
   MNXM3 + MNXM739659 => MNXM1 + MNXM40333 + MNXM731697  (cytosol_1)
   Genes: b3052

7138. MNXR191116_c1
   H2O + MNXM731697 => MNXM9 + MNXM1107955  (cytosol_1)
   Genes: b0200

7139. MNXR191957_c1
   MNXM3 + MNXM1107955 => MNXM11 + MNXM1107947  (cytosol_1)
   Genes: b3052 or b3052

7140. MNXR151867_c1_r
   MNXM739659 => MNXM733314  (cytosol_1)
   Genes: b0222 or b3149

7141. MNXR113173_c1
   MNXM733314 => MNXM4551  (cytosol_1)
   Genes: b0222

7142. MNXR113173_c1_r
   MNXM4551 => MNXM733314  (cytosol_1)
   Genes: b0222

7143. MNXR153527_c1_r
   MNXM77 + MNXM732880 => MNXM731750  (cytosol_1)
   Genes: b2738 or b2800

7144. MNXR153527_c1
   MNXM731750 => MNXM77 + MNXM732880  (cytosol_1)
   Genes: b2738 or b2800

7145. MNXR166038_c1_r
   MNXM77 + MNXM732880 => MNXM1104186  (cytosol_1)
   Genes: b3902

7146. MNXR166038_c1
   MNXM1104186 => MNXM77 + MNXM732880  (cytosol_1)
   Genes: b3902

7147. MNXR146574_c1_r
   MNXM77 => MNXM739946  (cytosol_1)
   Genes: b3919

7148. MNXR146532_c1_r
   MNXM77 + MNXM739946 => MNXM1103932  (cytosol_1)
   Genes: b2095 or b3132 and b2096 or b3137

7149. MNXR151536_c1_r
   MNXM735090 + MNXM739946 => MNXM730763  (cytosol_1)
   Genes: b1260 and b1261

7150. MNXR151535_c1
   MNXM730763 => MNXM739945 + MNXM735090  (cytosol_1)
   Genes: b1261 or (b1260 and b1261)

7151. MNXR146597_c1
   MNXM737787 + MNXM735090 => H2O + MNXM741553  (cytosol_1)
   Genes: b1261 or (b1260 and b1261)

7152. MNXR146590_c1
   H2O + MNXM741553 => MNXM23 + MNXM729302 + MNXM735090  (cytosol_1)
   Genes: b3708

7153. MNXR146604_c1
   MNXM3 + MNXM741553 + MNXM90755 => MNXM1 + MNXM11 + MNXM728294 + MNXM741203  (cytosol_1)
   Genes: b3384

7154. MNXR146573_c1_r
   MNXM739945 => MNXM77  (cytosol_1)
   Genes: b3919

7155. MNXR151551_c1_r
   MNXM244 + MNXM77 => MNXM731882  (cytosol_1)
   Genes: b3137

7156. MNXR151551_c1
   MNXM731882 => MNXM244 + MNXM77  (cytosol_1)
   Genes: b3137

7157. MNXR191073_c1_r
   MNXM435 + MNXM77 => MNXM1104787  (cytosol_1)
   Genes: b2097

7158. MNXR191073_c1
   MNXM1104787 => MNXM435 + MNXM77  (cytosol_1)
   Genes: b2097

7159. MNXR182851_c1_r
   MNXM75 + MNXM77 => MNXM1100295  (cytosol_1)
   Genes: b2800

7160. MNXR182851_c1
   MNXM1100295 => MNXM75 + MNXM77  (cytosol_1)
   Genes: b2800

7161. MNXR182850_c1_r
   MNXM1100295 => MNXM5554  (cytosol_1)

7162. MNXR182850_c1
   MNXM5554 => MNXM1100295  (cytosol_1)

7163. MNXR150327_c1
   H2O + MNXM1104787 => MNXM9 + MNXM729613  (cytosol_1)
   Genes: b1727

7164. MNXR151536_c1
   MNXM730763 => MNXM735090 + MNXM739946  (cytosol_1)
   Genes: b1260 and b1261

7165. MNXR110598_c1_r
   MNXM739946 + MNXM1108350 => MNXM256 + MNXM186  (cytosol_1)
   Genes: b2465 or b2935

7166. MNXR146414_c1
   MNXM737787 + MNXM730763 => H2O + MNXM741553 + MNXM739946  (cytosol_1)
   Genes: b1260 and b1261

7167. MNXR191976_c1_r
   MNXM1107898 => MNXM1105856  (cytosol_1)
   Genes: b4025

7168. MNXR145972_c1_r
   MNXM1107898 => MNXM1105855  (cytosol_1)
   Genes: b4025

7169. MNXR192427_c1
   MNXM735438 + MNXM1107623 + MNXM1949 => H2O + MNXM1 + MNXM726339 + MNXM69 + MNXM1105928  (cytosol_1)
   Genes: b0935

7170. MNXR106681_c1_r
   MNXM117 + MNXM69 => MNXM733673  (cytosol_1)
   Genes: b0505

7171. MNXR106681_c1
   MNXM733673 => MNXM117 + MNXM69  (cytosol_1)
   Genes: b0505

7172. MNXR192333_c1
   MNXM735438 + MNXM1107623 + MNXM730561 => H2O + MNXM1 + MNXM1017 + MNXM726339 + MNXM1105928  (cytosol_1)
   Genes: b0935

7173. MNXR192425_c1
   MNXM735438 + MNXM1107623 + MNXM7343 => H2O + MNXM1 + MNXM75 + MNXM726339 + MNXM1105928  (cytosol_1)
   Genes: b0935

7174. MNXR192423_c1
   MNXM735438 + MNXM1107623 + MNXM1485 => H2O + MNXM1 + MNXM736417 + MNXM726339 + MNXM1105928  (cytosol_1)
   Genes: b0935

7175. MNXR145083_c1
   MNXM3 + MNXM741173 + MNXM90886 => MNXM1 + MNXM11 + MNXM728294 + MNXM731037  (cytosol_1)
   Genes: b2400

7176. MNXR105074_c1
   MNXM741173 + MNXM1505 => MNXM20 + MNXM1786  (cytosol_1)
   Genes: b2253

7177. MNXR105074_c1_r
   MNXM20 + MNXM1786 => MNXM741173 + MNXM1505  (cytosol_1)
   Genes: b2253

7178. MNXR154000_c1_r
   MNXM421 + MNXM741173 => H2O + MNXM1091950  (cytosol_1)
   Genes: b1337 and b1338

7179. MNXR154000_c1
   H2O + MNXM1091950 => MNXM421 + MNXM741173  (cytosol_1)
   Genes: b1337 and b1338

7180. MNXR151976_c1
   MNXM421 + MNXM727068 => MNXM11 + MNXM722728  (cytosol_1)
   Genes: b3177

7181. MNXR140386_c1
   MNXM421 + MNXM728662 => H2O + MNXM722728  (cytosol_1)
   Genes: b3177

7182. MNXR100288_c1_r
   MNXM741173 => MNXM331  (cytosol_1)
   Genes: b3967

7183. MNXR100288_c1
   MNXM331 => MNXM741173  (cytosol_1)
   Genes: b3967

7184. MNXR96230_c1_r
   MNXM741173 + MNXM732866 => MNXM20 + MNXM199  (cytosol_1)
   Genes: b3770

7185. MNXR97144_c1
   MNXM20 + MNXM644 => H2O + MNXM1 + MNXM741173 + MNXM480  (cytosol_1)
   Genes: b2379

7186. MNXR192686_c1_r
   MNXM741173 + MNXM404 => MNXM20 + MNXM1106761  (cytosol_1)
   Genes: b3770

7187. MNXR192149_c1
   MNXM735438 + MNXM20 + MNXM2759 => MNXM25 + MNXM13 + MNXM1106052  (cytosol_1)
   Genes: b0804

7188. MNXR148083_c1
   MNXM20 + MNXM733010 => MNXM741173 + MNXM1106168  (cytosol_1)
   Genes: b0928 or b2245 or b3126 or b4054

7189. MNXR148083_c1_r
   MNXM741173 + MNXM1106168 => MNXM20 + MNXM733010  (cytosol_1)
   Genes: b0928 or b2245 or b3126 or b4054

7190. MNXR102169_c1_r
   MNXM759 + MNXM20 => MNXM741173 + MNXM1514  (cytosol_1)
   Genes: b0907

7191. MNXR148082_c1_r
   MNXM741173 + MNXM894 => MNXM20 + MNXM733010  (cytosol_1)
   Genes: b2245 or b3126

7192. MNXR97074_c1_r
   MNXM20 + MNXM840 => MNXM741173 + MNXM361  (cytosol_1)
   Genes: b2662

7193. MNXR100134_c1_r
   MNXM741173 + MNXM162546 => H2O + MNXM734248  (cytosol_1)
   Genes: b3447

7194. MNXR100134_c1
   H2O + MNXM734248 => MNXM741173 + MNXM162546  (cytosol_1)
   Genes: b3447

7195. MNXR148422_c1_r
   MNXM162546 + MNXM2091 => MNXM734248 + MNXM735848  (cytosol_1)
   Genes: b3447

7196. MNXR148422_c1
   MNXM734248 + MNXM735848 => MNXM162546 + MNXM2091  (cytosol_1)
   Genes: b3447

7197. MNXR151409_c1_r
   MNXM741173 + MNXM305 => MNXM20 + MNXM732376  (cytosol_1)
   Genes: b1302 or b2662

7198. MNXR146662_c1
   MNXM3 + MNXM331 + MNXM732162 => MNXM1 + MNXM9 + MNXM40333 + MNXM741611  (cytosol_1)
   Genes: b0088

7199. MNXR105013_c1
   MNXM3 + MNXM529 + MNXM741611 => MNXM1 + MNXM9 + MNXM40333 + MNXM1446  (cytosol_1)
   Genes: b0085

7200. MNXR148841_c1
   MNXM3 + MNXM1104679 + MNXM1446 => MNXM1 + MNXM9 + MNXM40333 + MNXM732168  (cytosol_1)
   Genes: b0086

7201. MNXR146663_c1
   MNXM3 + MNXM331 + MNXM732162 => MNXM1 + MNXM9 + MNXM40333 + MNXM741612  (cytosol_1)
   Genes: b0088

7202. MNXR147821_c1
   MNXM3 + MNXM529 + MNXM741612 => MNXM1 + MNXM9 + MNXM40333 + MNXM1446  (cytosol_1)
   Genes: b0085

7203. MNXR190253_c1
   MNXM73 => MNXM23 + MNXM1104787  (cytosol_1)
   Genes: b2383 or b3949 or b3947 or (b3949 and b3950)

7204. MNXR182405_c1
   MNXM73 => MNXM23 + MNXM1107898  (cytosol_1)
   Genes: b3899 or b3949

7205. MNXR100018_c1
   MNXM73 => MNXM23 + MNXM731248  (cytosol_1)
   Genes: b2383 or b4304

7206. MNXR157517_c1
   MNXM73 => MNXM23 + MNXM1103987  (cytosol_1)
   Genes: b2383

7207. MNXR188093_c1
   MNXM73 => MNXM23 + MNXM1104065  (cytosol_1)
   Genes: b2383 or b3947

7208. MNXR188131_c1
   MNXM73 => MNXM23 + MNXM1105858  (cytosol_1)
   Genes: b2383 or b3947

7209. MNXR188359_c1
   MNXM73 => MNXM23 + MNXM1104316  (cytosol_1)
   Genes: b2383 or b3947

7210. MNXR145538_c1
   MNXM73 => MNXM23 + MNXM1105857  (cytosol_1)
   Genes: b2383 or b2386 or (b3899 and b3947)

7211. MNXR145650_c1
   H2O + MNXM1105857 => MNXM9 + MNXM1105842  (cytosol_1)
   Genes: b0822 or b1727 or b3697 or b3826

7212. MNXR152967_c1
   MNXM3 + MNXM1105842 => MNXM1 + MNXM40333 + MNXM1105857  (cytosol_1)
   Genes: b0394

7213. MNXR145703_c1_r
   MNXM1105857 => MNXM1106057  (cytosol_1)
   Genes: b2048

7214. MNXR145703_c1
   MNXM1106057 => MNXM1105857  (cytosol_1)
   Genes: b2048

7215. MNXR145509_c1
   MNXM1103553 + MNXM1106057 => MNXM11 + MNXM1104188  (cytosol_1)
   Genes: b2049

7216. MNXR144981_c1
   H2O + MNXM1104188 => 2 MNXM1 + MNXM1101285 + MNXM1106057  (cytosol_1)
   Genes: b2467

7217. MNXR189638_c1
   MNXM1104188 => H2O + MNXM1104155  (cytosol_1)
   Genes: b2053

7218. MNXR145659_c1
   MNXM73 => MNXM23 + MNXM90126  (cytosol_1)
   Genes: b2383 or b3947

7219. MNXR107343_c1
   H2O + MNXM90126 => MNXM9 + MNXM1104590  (cytosol_1)
   Genes: b1727

7220. MNXR192038_c1
   MNXM73 => MNXM23 + MNXM1104463  (cytosol_1)
   Genes: b2383

7221. MNXR146497_c1
   MNXM73 => MNXM23 + MNXM725918  (cytosol_1)
   Genes: b2383 or b3947

7222. MNXR153570_c1
   H2O + MNXM725918 => MNXM1105858 + MNXM1105810  (cytosol_1)

7223. MNXR188930_c1
   MNXM73 => MNXM23 + MNXM448  (cytosol_1)
   Genes: b2383 or b3947

7224. MNXR192042_c1
   H2O + MNXM448 => MNXM1105858 + MNXM1137670  (cytosol_1)
   Genes: b4239

7225. MNXR146581_c1
   H2O + MNXM448 => MNXM9 + MNXM1106022  (cytosol_1)
   Genes: b1897

7226. MNXR145720_c1
   MNXM1106022 => MNXM1106000  (cytosol_1)
   Genes: b1309

7227. MNXR184967_c1
   H2O + MNXM1106000 => 2 MNXM1137670  (cytosol_1)
   Genes: b0403

7228. MNXR192194_c1
   H2O + MNXM1106000 => 2 MNXM1105027  (cytosol_1)
   Genes: b0403

7229. MNXR145720_c1_r
   MNXM1106000 => MNXM1106022  (cytosol_1)
   Genes: b1309

7230. MNXR192384_c1
   H2O + MNXM1106022 => 2 MNXM1137670  (cytosol_1)
   Genes: b3519

7231. MNXR192385_c1
   H2O + MNXM1106022 => 2 MNXM1105027  (cytosol_1)
   Genes: b1197 or b3519

7232. MNXR142620_c1
   H2O + MNXM1106022 => 2 MNXM1105026  (cytosol_1)
   Genes: b1197 or b3519

7233. MNXR145722_c1_r
   MNXM1106022 => MNXM1106002  (cytosol_1)
   Genes: b4239

7234. MNXR192195_c1
   H2O + MNXM1106002 => 2 MNXM1105027  (cytosol_1)
   Genes: b0403

7235. MNXR145722_c1
   MNXM1106002 => MNXM1106022  (cytosol_1)
   Genes: b4239

7236. MNXR173121_c1
   H2O + MNXM448 => MNXM1105026 + MNXM1105856  (cytosol_1)
   Genes: b4239

7237. MNXR152039_c1
   H2O + MNXM73 + MNXM1137677 => MNXM9 + MNXM739664  (cytosol_1)
   Genes: b1215

7238. MNXR152025_c1
   H2O + MNXM739664 => MNXM9 + MNXM734869  (cytosol_1)
   Genes: b3198

7239. MNXR148108_c1
   MNXM1103718 + MNXM734869 => MNXM1 + MNXM11 + MNXM1108329  (cytosol_1)
   Genes: b0918

7240. MNXR145671_c1
   MNXM1108329 + MNXM75133 => MNXM1 + MNXM1103302 + MNXM1103668  (cytosol_1)
   Genes: b3624

7241. MNXR97932_c1_r
   H2O + MNXM73 => MNXM275  (cytosol_1)
   Genes: b2779

7242. MNXR97932_c1
   MNXM275 => H2O + MNXM73  (cytosol_1)
   Genes: b2779

7243. MNXR102547_c1
   MNXM275 => MNXM727604  (cytosol_1)
   Genes: b0755 or b3612 or b4395